Squalene and cholesterol synthesis in Campylobacter coli H6
Subsystem of AGORA2 Campylobacter coli H6, a genome-scale metabolic model of Campylobacter coli H6, version 2.01. It holds 3 reactions and 3 genes.

- (R)-5-Diphosphomevalonate + ATP -> ADP + CO2 + Isopentenyl diphosphate + phosphate in the cytosol. Diphosphomevalonate Decarboxylase, Cytosol, encoded by hemE.
- Isopentenyl diphosphate <-> Dimethylallyl diphosphate in the cytosol. Isopentenyl-Diphosphate D-Isomerase (EC 5.3.3.2), no gene assigned.
- Farnesyl diphosphate <-> alpha-Farnesene + Diphosphate in the cytosol. (2E,6E)-farnesyl-diphosphate diphosphate-lyase(alpha-farnesene-forming), encoded by CCO91_RS04115 or WP_002834606.1.